IMP Biosynthesis in Homo sapiens
Subsystem of mcadre_results (LewisLabUCSD/iCHO3K), a genome-scale metabolic model of Homo sapiens. It holds 10 reactions and 6 genes.

1. glutamine phosphoribosyldiphosphate amidotransferase, EC 2.4.2.14
   L-Glutamine + H2O + 5-Phospho-alpha-D-ribose 1-diphosphate -> L-Glutamate + Diphosphate + 5-Phospho-beta-D-ribosylamine  (cytosol)
   Genes: PPAT

2. phosphoribosylglycinamide synthase, EC 6.3.4.13
   ATP + Glycine + 5-Phospho-beta-D-ribosylamine <-> ADP + N1-(5-Phospho-D-ribosyl)glycinamide + H+ + Phosphate  (cytosol)
   Genes: (GART) or (GART)

3. phosphoribosylglycinamide formyltransferase, EC 2.1.2.2
   10-Formyltetrahydrofolate + N1-(5-Phospho-D-ribosyl)glycinamide <-> N2-Formyl-N1-(5-phospho-D-ribosyl)glycinamide + H+ + 5,6,7,8-Tetrahydrofolate  (cytosol)
   Genes: (GART) or (GART)

4. phosphoribosylformylglycinamidine synthase, EC 6.3.5.3
   ATP + N2-Formyl-N1-(5-phospho-D-ribosyl)glycinamide + L-Glutamine + H2O -> ADP + 2-(Formamido)-N1-(5-phospho-D-ribosyl)acetamidine + L-Glutamate + H+ + Phosphate  (cytosol)
   Genes: PFAS

5. phosphoribosylaminoimidazole synthase, EC 6.3.3.1
   ATP + 2-(Formamido)-N1-(5-phospho-D-ribosyl)acetamidine -> ADP + 5-amino-1-(5-phospho-D-ribosyl)imidazole + 2 H+ + Phosphate  (cytosol)
   Genes: (GART) or (GART)

6. phosphoribosylaminoimidazole carboxylase, EC 4.1.1.21
   5-amino-1-(5-phospho-D-ribosyl)imidazole + CO2 <-> 5-amino-1-(5-phospho-D-ribosyl)imidazole-4-carboxylate + H+  (cytosol)
   Genes: PAICS

7. phosphoribosylaminoimidazolesuccinocarboxamide synthase
   5-amino-1-(5-phospho-D-ribosyl)imidazole-4-carboxylate + L-Aspartate + ATP <-> (S)-2-[5-Amino-1-(5-phospho-D-ribosyl)imidazole-4-carboxamido]succinate + ADP + H+ + Phosphate  (cytosol)
   Genes: PAICS

8. adenylosuccinate lyase
   (S)-2-[5-Amino-1-(5-phospho-D-ribosyl)imidazole-4-carboxamido]succinate -> 5-Amino-1-(5-Phospho-D-ribosyl)imidazole-4-carboxamide + Fumarate  (cytosol)
   Genes: (ADSL) or (ADSL)

9. phosphoribosylaminoimidazolecarboxamide formyltransferase, EC 2.1.2.3
   10-Formyltetrahydrofolate + 5-Amino-1-(5-Phospho-D-ribosyl)imidazole-4-carboxamide <-> 5-Formamido-1-(5-phospho-D-ribosyl)imidazole-4-carboxamide + 5,6,7,8-Tetrahydrofolate  (cytosol)
   Genes: ATIC

10. IMP cyclohydrolase, EC 2.1.2.3, 3.5.4.10
   H2O + IMP <-> 5-Formamido-1-(5-phospho-D-ribosyl)imidazole-4-carboxamide  (cytosol)
   Genes: ATIC

Genes: ADSL, ATIC, PAICS, GART, PPAT, PFAS